Listeria_monocytogenes_serotype_7_SLCC_2482 (opencobra/cobratoolbox): genome-scale metabolic model of Listeria monocytogenes serotype 7
File Listeria_monocytogenes_serotype_7_SLCC_2482.mat in the GitHub repository opencobra/cobratoolbox.

The model has 1324 reactions, 1104 metabolites and 836 genes. Metabolites by compartment: cytosol 962, extracellular space 142.

Subsystems (reactions, genes):
- Glycerophospholipid metabolism: 164, 19
- Exchange/demand reaction: 156, 113
- Transport, extracellular: 147, 162
- Fatty acid synthesis: 143, 9
- Nucleotide interconversion: 61, 26
- Cell wall biosynthesis: 58, 30
- Vitamin B12 metabolism: 35, 22
- Valine, leucine, and isoleucine metabolism: 34, 18
- Glycolysis/gluconeogenesis: 30, 37
- Folate metabolism: 27, 20
- Pyrimidine synthesis: 25, 15
- Arginine and proline metabolism: 24, 22
- Methionine and cysteine metabolism: 19, 15
- Ubiquinone and other terpenoid-quinone biosynthesis: 19, 9
- Glycine, serine, alanine, and threonine metabolism: 19, 20
- Peptide metabolism: 18, 2
- Starch and sucrose metabolism: 17, 18
- Pyruvate metabolism: 16, 25
- NAD metabolism: 16, 13
- Pentose phosphate pathway: 16, 30
- Terpenoid backbone biosynthesis: 15, 12
- Histidine metabolism: 12, 12
- Citric acid cycle: 11, 7
- Purine synthesis: 11, 12
- Aminosugar metabolism: 11, 19
- Phenylalanine metabolism: 11, 15
- Pyrimidine catabolism: 11, 5
- Tryptophan metabolism: 10, 10
- CoA synthesis: 10, 10
- Alanine and aspartate metabolism: 10, 15
- Reactions with no subsystem: 10, 24
- Heme synthesis: 10, 11
- Inositol phosphate metabolism: 9, 6
- Purine catabolism: 8, 7
- Fatty acid oxidation: 8, 4
- Lysine metabolism: 8, 7
- Fructose and mannose metabolism: 8, 10
- Urea cycle: 7, 4
- Glutamate metabolism: 7, 9
- Vitamin B2 metabolism: 7, 11
- Galactose metabolism: 7, 6
- Glyoxylate and dicarboxylate metabolism: 6, 4
- Propanoate metabolism: 5, 9
- Butanoate metabolism: 5, 3
- Squalene and cholesterol synthesis: 5, 5
- Vitamin B6 metabolism: 4, 5
- Pentose and glucuronate interconversions: 4, 9
- Nucleotide salvage pathway: 4, 4
- Glutathione metabolism: 4, 5
- Cholesterol metabolism: 4, 6
- Bile acid metabolism: 4, 1
- Thiamine metabolism: 4, 6
- Tyrosine metabolism: 3, 3
- ROS detoxification: 3, 4
- Unassigned: 3, 3
- Biotin metabolism: 2, 3
- Oxidative phosphorylation: 2, 1
- Nucleotide sugar metabolism: 2, 3
- Lipopolysaccharide biosynthesis: 2, 2
- tRNA Charging: 2, 2
- Benzoate degradation: 1, 1
- beta-Alanine metabolism: 1, 1
- Aminobenzoate degradation: 1, 1
- Tetrahydrobiopterin metabolism: 1, 1
- Miscellaneous: 1, 0
- Biosynthesis of siderophore group nonribosomal peptides: 1, 1
- Lipoate metabolism: 1, 2
- Naphthalene degradation: 1, 1
- Plant polysaccharide degradation: 1, 1
- Others: 1, 1
- Sulfur metabolism: 1, 3

Biomass reaction biomass205: 0.0079397 10-Formyltetrahydrofolate + 0.0079397 2-Demethylmenaquinone 8 + 0.0079397 5-Methyltetrahydrofolate + 0.0079397 acyl carrier protein + 0.0018061 Peptidoglycan polymer (n subunits) + 0.0079397 Adenosylcobalamin + 0.0018061 Anteisoheptadecanoyllipoteichoic acid (n=24), linked, unsubstituted + 0.0018061 Anteisoheptadecanoyllipoteichoic acid (n=24), linked, N-acetyl-D-glucosamine + 0.0018061 Anteisoheptadecanoyllipoteichoic acid (n=24), linked, D-alanine substituted + 0.0018061 Anteisoheptadecanoyllipoteichoic acid (n=24), linked, glucose substituted + 0.26756 L-alanine + 0.0079397 S-Adenosyl-L-methionine + 0.1934 L-argininium(1+) + 0.14833 L-asparagine + 0.14833 L-aspartate(1-) + 41.2914 ATP + 0.0079397 calcium(2+) + 0.0079397 Chloride + 0.0085871 cardiolipin (tetraoctadecanoyl, n-C18:0) + 0.0085871 cardiolipin (14-methyl-hexadecanoyl, anteiso-C17) + 0.0085871 cardiolipin (15-methyl-hexadecanoyl, iso-C17) + 0.0079397 Coenzyme A + 0.0079397 Co2+ + 0.026124 CTP + 0.0079397 Cu2+ + 0.056954 L-cysteine + 0.013437 dATP + 0.013437 dCTP + 0.013437 dGTP + DNA replication + 0.013437 dTTP + 0.0079397 Flavin adenine dinucleotide oxidized + 0.0079397 Fe2+ + 0.0079397 Fe3+ + 0.26101 L-glutamine + 0.26101 L-glutamate(1-) + 0.40933 Glycine + 0.0018061 glycerol teichoic acid (n=45), linked, unsubstituted + 0.0018061 glycerol teichoic acid (n=45), linked, D-ala substituted + 0.0018061 glycerol teichoic acid (n=45), linked, glucose substituted + 0.0079397 Reduced glutathione + 0.042403 GTP + 37.16 Water + 0.081948 L-histidine + 0.0018061 Isoheptadecanoyllipoteichoic acid (n=24), linked, unsubstituted + 0.0018061 Isoheptadecanoyllipoteichoic acid (n=24), linked, N-acetyl-D-glucosamine + 0.0018061 Isoheptadecanoyllipoteichoic acid (n=24), linked, D-alanine substituted + 0.0018061 Isoheptadecanoyllipoteichoic acid (n=24), linked, glucose substituted + 0.27043 L-isoleucine + 0.0079397 potassium + 0.34746 L-leucine + 0.3237 L-lysinium(1+) + 0.1135 L-methionine + 0.0079397 magnesium + 0.0079397 Mn2+ + 0.0079397 Menaquinone 8 + 0.0079397 Nicotinamide adenine dinucleotide + 0.0079397 Nicotinamide adenine dinucleotide phosphate + 0.0085871 phosphatidylethanolamine (dioctadecanoyl, n-C18:0) + 0.0085871 Phosphatidylethanolamine (14-methyl-hexadecanoyl, anteiso-C17) + 0.0085871 Phosphatidylethanolamine (15-methyl-hexadecanoyl, iso-C17) + 0.0085871 Phosphatidylglycerol (dioctadecanoyl, n-C18:0) + 0.0085871 Phosphatidylglycerol (14-methyl-hexadecanoyl, anteiso-C17) + 0.0085871 Phosphatidylglycerol (15-methyl-hexadecanoyl, iso-C17) + 0.17619 L-phenylalanine + 0.0079397 Protoheme + 0.16103 L-proline + Protein biosynthesis + 0.0079397 Putrescine + 0.0079397 Pyridoxal 5-phosphate + 0.0079397 Ubiquinone-8 + 0.0079397 Riboflavin + RNA transcription + 0.21675 L-serine + 0.0079397 Siroheme + 0.0079397 sulfate + 0.0079397 Spermidine + 0.0018061 Stearoyllipoteichoic acid (n=24), linked, unsubstituted + 0.0018061 Stearoyllipoteichoic acid (n=24), linked, N-acetyl-D-glucosamine + 0.0018061 Stearoyllipoteichoic acid (n=24), linked, D-alanine substituted + 0.0018061 Stearoyllipoteichoic acid (n=24), linked, glucose substituted + 0.0018061 minor teichoic acid (acetylgalactosamine glucose phosphate, n=30) + 0.0079397 5,6,7,8-Tetrahydrofolate + 0.0079397 Thiamine diphosphate + 0.18684 L-threonine + 0.054496 L-tryptophan + 0.11104 L-tyrosine + 0.0018061 Undecaprenyl diphosphate + 0.028225 UTP + 0.30772 L-valine + 0.0079397 Zinc => 0.0072242 Peptidoglycan polymer (n-1 subunits) + 41.257 ADP + 0.0079397 apoprotein + Produced biomass + 0.0079397 Cobinamide + 0.0079397 5,6-Dimethylbenzimidazole + 41.257 proton + 41.2491 hydrogenphosphate + 0.18489 Diphosphate